dimethyl sulfide biosynthesis from methionine in Oribacterium sp. P6A1
Subsystem of Oribacterium_sp._P6A1_[OrispP6A1_FD]-draft (thh32/MiMiC2), a genome-scale metabolic model of Oribacterium sp. P6A1. It holds 4 reactions and 4 genes.

- H2O + L-Methionine => NH3 + MTTL + 2-Oxobutyrate in the cytosol. L-methionine methanethiol-lyase (deaminating;2-oxobutanoate-forming) (EC 4.4.1.11), encoded by scaffold00001_21183_19894 or scaffold00010_11833_10766 or scaffold00010_40759_39485.
- H2O + Selenomethionine <=> NH3 + 2-Oxobutyrate + Methaneselenol in the cytosol. Selenomethionine methanethiol-lyase (deaminating) (EC 4.4.1.1, 4.2.1.15), encoded by scaffold00001_21183_19894 or scaffold00010_11908_10769 or scaffold00010_40759_39485.
- L-Methionine <=> MTTL + 2-Aminobut-2-enoate in the cytosol. L-methionine methanethiol-lyase (EC 4.4.1.11), encoded by scaffold00001_21183_19894 or scaffold00010_11833_10766 or scaffold00010_40759_39485.
- H2O + 2-Aminobut-2-enoate => NH3 + 2-Oxobutyrate in the cytosol. 2-Aminobut-2-enoate aminohydrolase (spontaneous) (EC 4.4.1.1, 4.2.1.15), encoded by scaffold00001_21183_19894 or scaffold00010_11908_10769 or scaffold00010_40759_39485.